Glycine, serine and threonine metabolism in Rhodotorula toruloides NP11
Subsystem of Rhodosporidium toruloides-GEM_v1.3.0 (ranaabarghout/kinGEMs), a genome-scale metabolic model of Rhodotorula toruloides NP11. It holds 41 reactions and 38 genes.
The model file names no subsystems; reactions are grouped by the subsystem or pathway that their identifiers have in BiGG, VMH, KEGG or MetaCyc, so a group may be only a fragment of its pathway.

1. 4-hydroxy-L-threonine synthase, EC 4.2.3.1
   4-(phosphonooxy)-L-threonine + H2O => 4-hydroxy-L-threonine + phosphate  (cytoplasm)
   Genes: RHTO_03928
   Rhea 30659; KEGG R05086; MetaNetX MNXR95024
   Note: Included by getModelFromHomology

2. aspartate kinase, EC 2.7.2.4
   ATP + L-aspartate => 4-phospho-L-aspartate + ADP  (cytoplasm)
   Genes: RHTO_08097
   Rhea 23776; KEGG R00480; MetaNetX MNXR96085
   Note: Included by getModelFromHomology

3. aspartate-semialdehyde dehydrogenase, EC 1.2.1.11
   4-phospho-L-aspartate + H+ + NADPH => L-aspartate 4-semialdehyde + NADP(+) + phosphate  (cytoplasm)
   Genes: RHTO_06811
   Rhea 24284; KEGG R02291; MetaNetX MNXR96039
   Note: Included by getModelFromHomology

4. homoserine dehydrogenase (NADH), EC 1.1.1.3
   H+ + L-aspartate 4-semialdehyde + NADH => L-homoserine + NAD  (cytoplasm)
   Genes: RHTO_05802
   Rhea 15757; KEGG R01773; MetaNetX MNXR100735
   Note: Included by getModelFromHomology

5. homoserine kinase, EC 2.7.1.39
   ATP + L-homoserine => ADP + H+ + O-phospho-L-homoserine  (cytoplasm)
   Genes: RHTO_02013
   Rhea 13985; KEGG R01771; MetaNetX MNXR100737
   Note: Included by getModelFromHomology

6. threonine synthase, EC 4.2.3.1
   H2O + O-phospho-L-homoserine => L-threonine + phosphate  (cytoplasm)
   Genes: RHTO_03928
   Rhea 10840; KEGG R01466; MetaNetX MNXR104846
   Note: Included by getModelFromHomology

7. L-threonine deaminase, EC 4.3.1.17, 4.3.1.19
   L-threonine => 2-oxobutanoate + ammonium  (cytoplasm)
   Genes: RHTO_04169
   Rhea 22108; KEGG R00996; MetaNetX MNXR104714
   Note: Included by getModelFromHomology

8. threonine aldolase, EC 4.1.2.48
   L-threonine => acetaldehyde + L-glycine  (cytoplasm)
   Genes: RHTO_04175 or RHTO_05159
   Rhea 19625; KEGG R00751; MetaNetX MNXR104833
   Note: Included by getModelFromHomology

9. homoserine dehydrogenase (NADP), EC 1.1.1.3
   H+ + L-aspartate 4-semialdehyde + NADPH => L-homoserine + NADP(+)  (cytoplasm)
   Genes: RHTO_05802
   Rhea 15761; KEGG R01775; MetaNetX MNXR100734
   Note: Included by getModelFromHomology

10. L-allo-threonine dehydrogenase, EC 1.1.1.381
   L-allothreonine + NADP(+) => H+ + L-2-amino-3-oxobutanoate + NADPH  (cytoplasm)
   Genes: RHTO_06919
   Rhea 30055; KEGG R10851; MetaNetX MNXR96121
   Note: Included by getModelFromHomology

11. L-serine dehydrogenase, EC 1.1.1.381
   L-serine + NADP(+) => H+ + L-alpha-formylglycine + NADPH  (cytoplasm)
   Genes: RHTO_06919
   Rhea 21596; KEGG R06126; MetaNetX MNXR101242
   Note: Included by getModelFromHomology

12. diphosphoglyceromutase, EC 5.4.2.11
   1,3-bisphospho-D-glycerate => 2,3-bisphospho-D-glyceric acid + H+  (cytoplasm)
   Genes: RHTO_07773
   Rhea 17765; KEGG R01662; MetaNetX MNXR107112
   Note: Included by getModelFromHomology

13. glycine hydroxymethyltransferase, EC 2.1.2.1
   L-serine + THF => 5,10-methylenetetrahydrofolate + H2O + L-glycine  (mitochondrion)
   Genes: RHTO_04131
   Rhea 15481; MetaNetX MNXR100142;MNXR124474
   Note: Included by getModelFromHomology

14. 5-aminolevulinate synthase, EC 2.3.1.37
   H+ + L-glycine + succinyl-CoA => 5-aminolevulinate + CO2 + CoA  (mitochondrion)
   Genes: RHTO_02047
   Rhea 12921; KEGG R00830; MetaNetX MNXR95695
   Note: Included by getModelFromHomology

15. glycine cleavage system, EC 1.4.4.2, 1.8.1.4, 2.1.2.10
   L-glycine + NAD + THF => 5,10-methylenetetrahydrofolate + ammonium + CO2 + NADH  (mitochondrion)
   Genes: RHTO_02808 and RHTO_01709 and RHTO_07893 and RHTO_06925
   Rhea 27758; MetaNetX MNXR100330
   Note: Included by getModelFromHomology

16. glycine-cleavage complex (lipoamide), EC 1.4.4.2, 1.8.1.4, 2.1.2.10
   H+ + L-glycine + lipoamide => CO2 + S(8)-aminomethyldihydrolipoamide  (mitochondrion)
   Genes: RHTO_02808 and RHTO_01709 and RHTO_07893 and RHTO_06925
   MetaNetX MNXR100065
   Note: Included by getModelFromHomology

17. glycine-cleavage system (lipoamide), EC 1.4.4.2, 1.8.1.4, 2.1.2.10
   S(8)-aminomethyldihydrolipoamide + THF => 5,10-methylenetetrahydrofolate + ammonium + dihydrolipoamide  (mitochondrion)
   Genes: RHTO_02808 and RHTO_01709 and RHTO_07893 and RHTO_06925
   MetaNetX MNXR100064
   Note: Included by getModelFromHomology

18. glycine-cleavage complex (lipoamide), EC 1.2.4.2, 1.4.4.2, 1.8.1.4, 2.1.2.10, 2.3.1.61
   dihydrolipoamide + NAD => H+ + lipoamide + NADH  (mitochondrion)
   Genes: (RHTO_02312 and RHTO_07893 and RHTO_04225) or (RHTO_02312 and RHTO_07893 and RHTO_07860) or (RHTO_02808 and RHTO_01709 and RHTO_07893 and RHTO_06925) or RHTO_07860
   Rhea 33059; KEGG R01698; MetaNetX MNXR100066
   Note: Included by getModelFromHomology

19. oxoglutarate dehydrogenase (lipoamide), EC 1.2.4.2, 1.8.1.4, 2.3.1.61
   2-oxoglutarate + H+ + lipoamide => CO2 + S(8)-succinyldihydrolipoamide  (mitochondrion)
   Genes: RHTO_02312 and RHTO_07893 and RHTO_07860
   MetaNetX MNXR95657
   Note: Included by getModelFromHomology

20. oxoglutarate dehydrogenase (dihydrolipoamide S-succinyltransferase), EC 1.2.4.2, 1.8.1.4, 2.3.1.61
   CoA + S(8)-succinyldihydrolipoamide => dihydrolipoamide + succinyl-CoA  (mitochondrion)
   Genes: RHTO_02312 and RHTO_07893 and RHTO_07860
   MetaNetX MNXR95656
   Note: Included by getModelFromHomology

21. glycine-cleavage complex (lipoylprotein), EC 1.4.4.2, 1.8.1.4, 2.1.2.10
   H+ + L-glycine + lipoylprotein => CO2 + S(8)-aminomethyldihydrolipoylprotein  (mitochondrion)
   Genes: RHTO_02808 and RHTO_01709 and RHTO_07893 and RHTO_06925
   KEGG R03425; MetaNetX MNXR100067;MNXR136497
   Note: Included by getModelFromHomology

22. glycine-cleavage complex (lipoylprotein), EC 1.4.4.2, 1.8.1.4, 2.1.2.10
   S(8)-aminomethyldihydrolipoylprotein + THF => 5,10-methylenetetrahydrofolate + ammonium + dihydrolipoylprotein  (mitochondrion)
   Genes: RHTO_02808 and RHTO_01709 and RHTO_07893 and RHTO_06925
   KEGG R04125; MetaNetX MNXR100068;MNXR139249;MNXR142211
   Note: Included by getModelFromHomology

23. glycine-cleavage complex (lipoylprotein), EC 1.4.4.2, 1.8.1.4, 2.1.2.10
   dihydrolipoylprotein + NAD => H+ + lipoylprotein + NADH  (mitochondrion)
   Genes: RHTO_02808 and RHTO_01709 and RHTO_07893 and RHTO_06925
   KEGG R03815; MetaNetX MNXR100069
   Note: Included by getModelFromHomology

24. L-allo-threonine aldolase, EC 4.1.2.48
   L-allothreonine => acetaldehyde + L-glycine  (cytoplasm)
   Genes: RHTO_04175 or RHTO_05159
   Rhea 26209; KEGG R06171; MetaNetX MNXR104834
   Note: Included by getModelFromHomology

25. L-threonine deaminase, EC 4.3.1.19
   L-threonine => 2-oxobutanoate + ammonium  (mitochondrion)
   Genes: RHTO_06004
   Rhea 22108; KEGG R00996; MetaNetX MNXR104714
   Note: Included by getModelFromHomology

26. phosphoglycerate dehydrogenase, EC 1.1.1.399, 1.1.1.95
   3-phosphonato-D-glycerate(3-) + NAD => 3-phospho-hydroxypyruvate + H+ + NADH  (cytoplasm)
   Genes: RHTO_00279 or RHTO_07093
   Rhea 12641; KEGG R01513; MetaNetX MNXR102527
   Note: Included by getModelFromHomology

27. phosphoserine transaminase, EC 2.6.1.52
   3-phospho-hydroxypyruvate + L-glutamate => 2-oxoglutarate + 3-phospho-serine  (cytoplasm)
   Genes: RHTO_03027
   Rhea 14329; KEGG R04173; MetaNetX MNXR103225
   Note: Included by getModelFromHomology

28. phosphoserine phosphatase (L-serine), EC 3.1.3.3
   3-phospho-serine + H2O => L-serine + phosphate  (cytoplasm)
   Genes: RHTO_03868
   Rhea 21208; KEGG R00582; MetaNetX MNXR103260
   Note: Identified from homology, manual curation

29. cystathionine beta-synthase, EC 4.2.1.22
   L-homocysteine + L-serine => H2O + L-cystathionine  (cytoplasm)
   Genes: RHTO_00024
   Rhea 10112; KEGG R01290;R01289; MetaNetX MNXR97019;MNXR106903;MNXR138197;MNXR139033
   Note: Included by getModelFromHomology

30. cystathionine g-lyase, EC 4.4.1.1
   H2O + L-cystathionine => 2-oxobutanoate + ammonium + L-cysteine  (cytoplasm)
   Genes: RHTO_01498 or RHTO_02122
   Rhea 14005; KEGG R01001; MetaNetX MNXR97012;MNXR134246
   Note: Included by getModelFromHomology

31. O-succinylhomoserine lyase (L-cysteine), EC 4.4.1.1
   L-cysteine + O-succinyl-L-homoserine => H+ + L-cystathionine + succinate  (cytoplasm)
   Genes: RHTO_00815 or RHTO_01498 or RHTO_02122
   Rhea 20397; KEGG R03260;R02508; MetaNetX MNXR104380;MNXR107552
   Note: Included by getModelFromHomology

32. glycine hydroxymethyltransferase, EC 2.1.2.1
   L-serine + THF => 5,10-methylenetetrahydrofolate + H2O + L-glycine  (cytoplasm)
   Genes: RHTO_04131
   Rhea 15481; MetaNetX MNXR100142;MNXR124474
   Note: Included by getModelFromHomology

33. L-serine deaminase, EC 4.3.1.17, 4.3.1.19
   L-serine => ammonium + pyruvate  (cytoplasm)
   Genes: RHTO_04169
   Rhea 19169; KEGG R00220;R00223; MetaNetX MNXR104339
   Note: Included by getModelFromHomology

34. L-Serine:pyruvate aminotransferase, EC 2.6.1.51
   L-serine + pyruvate => hydroxypyruvate + L-alanine  (cytoplasm)
   Genes: RHTO_05191
   Rhea 22852; KEGG R00585; MetaNetX MNXR104504
   Note: Included by getModelFromHomology

35. alanine glyoxylate aminotransferase, EC 2.6.1.44
   glyoxylate + L-alanine => L-glycine + pyruvate  (cytoplasm)
   Genes: RHTO_05191
   Rhea 24248; KEGG R00369; MetaNetX MNXR95618
   Note: Included by getModelFromHomology

36. tryptophan synthase (indoleglycerol phosphate), EC 4.2.1.20
   1-C-(indol-3-yl)glycerol 3-phosphate + L-serine => glyceraldehyde 3-phosphate + H2O + L-tryptophan  (cytoplasm)
   Genes: RHTO_04213 or RHTO_04214
   Rhea 10532; KEGG R02722; MetaNetX MNXR104343;MNXR132685
   Note: Included by getModelFromHomology

37. L-Serine:glyoxylate aminotransferase, EC 2.6.1.45
   glyoxylate + L-serine => hydroxypyruvate + L-glycine  (cytoplasm)
   Genes: RHTO_05191
   Rhea 19125; KEGG R00588; MetaNetX MNXR104361
   Note: Included by getModelFromHomology

38. phosphoglycerate mutase, EC 5.4.2.11
   3-phosphonato-D-glycerate(3-) => 2-phospho-D-glyceric acid  (cytoplasm)
   Genes: RHTO_04793 or RHTO_07535 or RHTO_07773
   Rhea 15901; KEGG R01518; MetaNetX MNXR102547
   Note: Included by getModelFromHomology

39. pyruvate dehydrogenase, EC 1.2.4.1, 1.8.1.4, 2.3.1.12
   CoA + NAD + pyruvate => acetyl-CoA + CO2 + NADH  (mitochondrion)
   Genes: RHTO_07250 and RHTO_01852 and RHTO_07893 and RHTO_01754 and RHTO_03543
   Rhea 28042; KEGG R00209; MetaNetX MNXR102425
   Note: Included by getModelFromHomology

40. tetrahydrofolate aminomethyltransferase, EC 1.4.4.2, 1.8.1.4, 2.1.2.10
   5,10-methenyl-THF + H2O => 5-formyltetrahydrofolic acid + H+  (mitochondrion)
   Genes: RHTO_02808 and RHTO_01709 and RHTO_07893 and RHTO_06925
   Rhea 34767; KEGG R02300; MetaNetX MNXR99614
   Note: Included by getModelFromHomology

41. sedoheptulose bisphosphatase, EC 3.1.3.37
   sedoheptulose 1,7-bisphosphate => phosphate + sedoheptulose 7-phosphate  (cytoplasm)
   Genes: RHTO_05036
   Rhea 17461; KEGG R01845; MetaNetX MNXR104279
   Note: Included by getModelFromHomology